Allomuricauda_algicola (AuReMe/HoloInteract): heme b biosynthesis I (aerobic)
Organism: Flagellimonas algicola
3 reactions and 3 genes.

- protoheme + 2 H+ ⇌ protoporphyrin IX + Fe2+ in the cytosol. ferrochelatase, encoded by FGG15_RS12095.
- uroporphyrinogen-III + 4 H+ → coproporphyrinogen III + 4 CO2 in the cytosol. uroporphyrinogen decarboxylase, encoded by FGG15_RS12130.
- coproporphyrinogen III + dioxygen + 2 H+ → protoporphyrinogen IX + 2 CO2 + 2 H2O in the cytosol. oxygen-dependent coproporphyrinogen oxidase, encoded by FGG15_RS12140.

Genes: FGG15_RS12095, FGG15_RS12140, FGG15_RS12130